One subsystem of BiGGr 562_46721, a genome-scale metabolic model of Escherichia coli (genome 562.46721): 8 reactions and 12 genes.
The model file names no subsystems; reactions are grouped by the subsystem or pathway that their identifiers have in BiGG, VMH, KEGG or MetaCyc, so a group may be only a fragment of its pathway.

reaction | equation | compartment | EC | gene rule | PMID
alanine racemase | L-alanine <-> D-alanine | cytosol | 5.1.1.1 | FLICKFKO_03029 or FLICKFKO_05008 | -
L-alanine transaminase | 2-oxoglutarate(2-) + L-alanine <-> L-glutamate(1-) + pyruvate | cytosol | 2.6.1.2 | FLICKFKO_01542 or FLICKFKO_01457 | -
aspartate transaminase | 2-oxoglutarate(2-) + L-aspartate(1-) <-> L-glutamate(1-) + oxaloacetate(2-) | cytosol | 2.6.1.1 | FLICKFKO_03563 or FLICKFKO_05007 | -
L-asparaginase | L-asparagine + water -> L-aspartate(1-) + ammonium | periplasm | 3.5.1.1, 3.5.1.38, 3.5.5.4 | FLICKFKO_00853 | -
L-aspartase | L-aspartate(1-) -> fumarate(2-) + ammonium | cytosol | 4.3.1.1 | FLICKFKO_04917 | -
L-asparaginase | L-asparagine + water -> L-aspartate(1-) + ammonium | cytosol | 3.5.1.1, 3.5.1.38, 3.5.5.4 | FLICKFKO_02312 or FLICKFKO_03669 | -
asparagine synthetase | L-aspartate(1-) + ATP(4-) + ammonium -> adenosine 5'-monophosphate(2-) + L-asparagine + hydron + diphosphate(3-) | cytosol | 6.3.1.1, 6.3.5.4 | FLICKFKO_05353 or FLICKFKO_03874 | -
asparagine synthase (glutamine-hydrolysing) | L-aspartate(1-) + ATP(4-) + L-glutamine + water -> adenosine 5'-monophosphate(2-) + L-asparagine + L-glutamate(1-) + hydron + diphosphate(3-) | cytosol | 6.3.5.4 | FLICKFKO_03874 | -

Genes: FLICKFKO_03029, FLICKFKO_05008, FLICKFKO_01542, FLICKFKO_01457, FLICKFKO_03563, FLICKFKO_05007, FLICKFKO_04917, FLICKFKO_02312, FLICKFKO_03669, FLICKFKO_05353, FLICKFKO_03874, FLICKFKO_00853

Subsystem: Alanine and Aspartate Metabolism